Path2Models BMID000000141636: genome-scale metabolic model of Streptococcus pneumoniae (strain CGSP14)
Generated automatically from KEGG and MetaCyc with the SuBliMinaL Toolbox for the Path2Models project (PMID 24180668). The file also holds 1271 placeholder transport steps without genes, one for each metabolite, which are not listed.

The model has 1239 reactions, 2482 metabolites and 867 genes. Metabolites by compartment: intracellular 1225, extracellular 1224, biomass 33.
The model assigns no subsystems; reactions are grouped by the KEGG pathway of their KEGG reaction, so a group may be only a fragment of its pathway. Arrows are two-way because the pipeline did not curate directions.

Subsystems (reactions, genes):
- Reactions with no subsystem: 414, 232
- Purine metabolism: 82, 96
- Pyrimidine metabolism: 67, 74
- Fatty acid biosynthesis: 47, 12
- Glycolysis / Gluconeogenesis: 44, 58
- Cysteine and methionine metabolism: 35, 31
- Pyruvate metabolism: 33, 34
- Amino sugar and nucleotide sugar metabolism: 33, 56
- Galactose metabolism: 32, 41
- Arginine and proline metabolism: 28, 31
- One carbon pool by folate: 27, 20
- Starch and sucrose metabolism: 26, 30
- Aminoacyl-tRNA biosynthesis: 25, 52
- Pentose phosphate pathway: 24, 37
- Alanine, aspartate and glutamate metabolism: 24, 35
- Phenylalanine, tyrosine and tryptophan biosynthesis: 24, 37
- Glycine, serine and threonine metabolism: 23, 33
- Valine, leucine and isoleucine biosynthesis: 23, 14
- Fructose and mannose metabolism: 21, 30
- Methane metabolism: 20, 31
- Folate biosynthesis: 20, 15
- Carbon fixation in photosynthetic organisms: 19, 28
- Terpenoid backbone biosynthesis: 19, 18
- Lysine biosynthesis: 18, 20
- Butanoate metabolism: 18, 18
- Glycerophospholipid metabolism: 18, 17
- Citrate cycle (TCA cycle): 17, 11
- Peptidoglycan biosynthesis: 17, 25
- Carbon fixation pathways in prokaryotes: 17, 26
- Nicotinate and nicotinamide metabolism: 17, 14
- Pantothenate and CoA biosynthesis: 15, 23
- Glycerolipid metabolism: 14, 15
- Valine, leucine and isoleucine degradation: 13, 8
- Glyoxylate and dicarboxylate metabolism: 12, 9
- Thiamine metabolism: 12, 18
- Glutathione metabolism: 10, 11
- Riboflavin metabolism: 10, 10
- Phenylalanine metabolism: 9, 6
- Selenocompound metabolism: 9, 9
- Aminobenzoate degradation: 9, 4
- Pentose and glucuronate interconversions: 8, 15
- Cyanoamino acid metabolism: 8, 8
- Nitrogen metabolism: 8, 10
- Vitamin B6 metabolism: 8, 4
- Biotin metabolism: 8, 5
- Ascorbate and aldarate metabolism: 6, 17
- D-Glutamine and D-glutamate metabolism: 6, 14
- Propanoate metabolism: 6, 11
- Porphyrin and chlorophyll metabolism: 6, 6
- Inositol phosphate metabolism: 5, 4
- Biosynthesis of unsaturated fatty acids: 5, 5
- C5-Branched dibasic acid metabolism: 5, 8
- Benzoate degradation: 5, 5
- Taurine and hypotaurine metabolism: 4, 10
- Sulfur metabolism: 4, 6
- Lysine degradation: 4, 3
- Tyrosine metabolism: 4, 7
- Streptomycin biosynthesis: 4, 4
- Sphingolipid metabolism: 4, 6
- Tropane, piperidine and pyridine alkaloid biosynthesis: 4, 3
- Tryptophan metabolism: 4, 3
- Glucosinolate biosynthesis: 3, 3
- D-Alanine metabolism: 3, 8
- alpha-Linolenic acid metabolism: 3, 1
- Fatty acid degradation: 3, 6
- Biosynthesis of siderophore group nonribosomal peptides: 3, 3
- Dioxin degradation: 2, 3
- Xylene degradation: 2, 3
- Novobiocin biosynthesis: 2, 2
- Arachidonic acid metabolism: 2, 1
- Chloroalkane and chloroalkene degradation: 2, 4
- Naphthalene degradation: 2, 4
- Lipoic acid metabolism: 2, 2
- Glycosphingolipid biosynthesis - ganglio series: 2, 1
- Retinol metabolism: 2, 3
- Glycosaminoglycan degradation: 2, 1
- Ubiquinone and other terpenoid-quinone biosynthesis: 2, 1
- Synthesis and degradation of ketone bodies: 1, 1
- beta-Alanine metabolism: 1, 1
- Benzoxazinoid biosynthesis: 1, 3
- Butirosin and neomycin biosynthesis: 1, 1
- Tetracycline biosynthesis: 1, 4
- Aflatoxin biosynthesis: 1, 4
- Zeatin biosynthesis: 1, 1
- Phenylpropanoid biosynthesis: 1, 1
- Biosynthesis of ansamycins: 1, 3
- Phosphonate and phosphinate metabolism: 1, 1
- Ethylbenzene degradation: 1, 1
- Fatty acid elongation: 1, 1
- Toluene degradation: 1, 1
- Isoquinoline alkaloid biosynthesis: 1, 0
- Caprolactam degradation: 1, 0

Biomass reaction BIOMASS_REACTION: glycine + L-tyrosine zwitterion + L-aspartate(1-) + L-lysinium(1+) + L-threonine zwitterion + L-isoleucine zwitterion + L-leucine zwitterion + L-valine zwitterion + L-argininium(1+) + L-asparagine zwitterion + glutamate(1-) + L-glutamine zwitterion + L-proline + L-histidine zwitterion + L-alanine zwitterion + L-serine + L-cysteine zwitterion + L-methionine zwitterion + L-phenylalanine + L-tryptophan zwitterion + AMP + GMP(3-) + CMP + UMP(2-) + dAMP + dGMP(2-) + dCMP(2-) + dTMP + glycogen + ATP => ADP + phosphate + biomass